# Cardiolipin Biosynthesis CL(20:4(5Z,8Z,11Z,14Z)/22:5(4Z,7Z,10Z,13Z,16Z)/20:5(5Z,8Z,11Z,14Z,17Z)/14:0) (SMP0254038)

Organism: Homo sapiens
Category: Metabolite Pathway / Metabolic

## Description
Cardiolipin (CL) is an important component of the inner mitochondrial membrane where it constitutes about 20% of the total lipid composition. It is essential for the optimal function of numerous enzymes that are involved in mitochondrial energy metabolism (Wikipedia). Cardiolipin biosynthesis occurs mainly in the mitochondria, but there also exists an alternative synthesis route for CDP-diacylglycerol that takes place in the endoplasmic reticulum. This second route may supplement this pathway. All membrane-localized enzymes are coloured dark green in the image. First, dihydroxyacetone phosphate (or glycerone phosphate) from glycolysis is used by the cytosolic enzyme glycerol-3-phosphate dehydrogenase [NAD(+)] to synthesize sn-glycerol 3-phosphate. Second, the mitochondrial outer membrane enzyme glycerol-3-phosphate acyltransferase esterifies an acyl-group to the sn-1 position of sn-glycerol 3-phosphate to form 1-acyl-sn-glycerol 3-phosphate (lysophosphatidic acid or LPA). Third, the enzyme 1-acyl-sn-glycerol-3-phosphate acyltransferase converts LPA into phosphatidic acid (PA or 1,2-diacyl-sn-glycerol 3-phosphate) by esterifying an acyl-group to the sn-2 position of the glycerol backbone. PA is then transferred to the inner mitochondrial membrane to continue cardiolipin synthesis. Fourth, magnesium-dependent phosphatidate cytidylyltransferase catalyzes the conversion of PA into CDP-diacylglycerol. Fifth, CDP-diacylglycerol--glycerol-3-phosphate 3-phosphatidyltransferase synthesizes phosphatidylglycerophosphate (PGP). Sixth, phosphatidylglycerophosphatase and protein-tyrosine phosphatase dephosphorylates PGP to form phosphatidylglycerol (PG). Last, cardiolipin synthase catalyzes the synthesis of cardiolipin by transferring a phosphatidyl group from a second CDP-diacylglycerol to PG. It requires a divalent metal cation cofactor.

## References
PMID 16678169, PMID 21173190, PMID 22409430, PMID 16460752, PMID 24549054, PMID 7772607, PMID 14702039, PMID 17974005